Fatty acid activation in an organism or community that the file does not name
Subsystem of GSMM_BcATCC14579_C6 (alexjouvett/GSMM_BcATCC14579_C6), a genome-scale metabolic model of an organism or community that the file does not name. It holds 3 reactions and 3 genes.
The model file names no subsystems; reactions are grouped by the subsystem or pathway that their identifiers have in BiGG, VMH, KEGG or MetaCyc, so a group may be only a fragment of its pathway.

1. Fatty acid  CoA ligase  hexadecanoate (FACOAL160), EC 6.2.1.3
   ATP + CoA + Hexadecanoate (n-C16:0) → AMP + Palmitoyl-CoA (n-C16:0CoA) + Diphosphate  (cytosol)
   Genes: G_WP_000281991_1 or G_WP_000513150_1 or G_WP_001055172_1

2. Fatty acid  CoA ligase  hexadecenoate (FACOAL161)
   ATP + CoA + Hexadecenoate (n-C16:1) → AMP + Hexadecenoyl-CoA (n-C16:1CoA) + Diphosphate  (cytosol)
   Genes: G_WP_000281991_1 or G_WP_000513150_1 or G_WP_001055172_1

3. Fatty acid  CoA ligase  octadecenoate (FACOAL181)
   ATP + CoA + Octadecenoate (n-C18:1) → AMP + Octadecenoyl-CoA (n-C18:1CoA) + Diphosphate  (cytosol)
   Genes: G_WP_000281991_1 or G_WP_000513150_1 or G_WP_001055172_1

Genes: G_WP_000281991_1, G_WP_000513150_1, G_WP_001055172_1